One subsystem of Path2Models BMID000000142801, a genome-scale metabolic model of Klebsiella pneumoniae KCTC 2242: 4 reactions and 7 genes.
The model assigns no subsystems; reactions are grouped by the KEGG pathway of their KEGG reaction, so a group may be only a fragment of its pathway. Arrows are two-way because the pipeline did not curate directions.

1. (3S)-3-hydroxyacyl-CoA hydro-lyase, EC 4.2.1.17
   H2O + 2,3-didehydroadipoyl-CoA ⇌ 3-hydroxyadipyl-CoA  (intracellular)
   Genes: KPN2242_10150 or KPN2242_16710 or KPN2242_24700

2. (S)-3-hydroxyacyl-CoA:NAD+ oxidoreductase, EC 1.1.1.157, 1.1.1.35
   H(+) + NADH(2-) + 3-oxoadipyl-CoA(5-) ⇌ 3-hydroxyadipyl-CoA + NAD(+)  (intracellular)
   Genes: KPN2242_10160 or KPN2242_13235 or KPN2242_16710 or KPN2242_24700

3. cyclohexanol:NAD+ oxidoreductase, EC 1.1.1.1, 1.1.1.163, 1.1.1.243, 1.1.1.245, 1.1.1.90
   H(+) + NADH(2-) + cyclohexanone ⇌ cyclohexanol + NAD(+)  (intracellular)
   Genes: KPN2242_12655

4. epsilon-Caprolactone lactonohydrolase, EC 3.1.1.-, 3.1.1.17
   H2O + hexano-6-lactone ⇌ H(+) + 6-hydroxyhexanoate  (intracellular)
   Genes: KPN2242_22980

Subsystem: Caprolactam degradation